One subsystem of Ruminococcus torques ATCC 27756 (cgj-tang/MAMBO_MCMC_run), a genome-scale metabolic model of [Ruminococcus] torques ATCC 27756: 4 reactions and 3 genes.
The model file names no subsystems; reactions are grouped by the subsystem or pathway that their identifiers have in BiGG, VMH, KEGG or MetaCyc, so a group may be only a fragment of its pathway.

- L-aspartate(1-) + FMN → Reduced FMN + H+ + Iminoaspartate in the cytosol. L-aspartate oxidase (EC 1.4.3.16), encoded by 411460.6.peg.999 [g94].
- ATP + Deamino-NAD+ + L-glutamine + H2O → AMP + L-glutamate(1-) + H+ + NAD+ + Diphosphate in the cytosol. NAD synthase (glutamine-hydrolysing) (EC 6.3.5.1), encoded by 0000000.0.peg.1539 [g334].
- phosphate + N-Ribosylnicotinamide ⇌ H+ + Nicotinamide + alpha-D-Ribose 1-phosphate in the cytosol. purine-nucleoside phosphorylase (EC 3.4.2.1), encoded by 0000000.0.peg.1141 [g181].
- H+ + Nicotinate + alpha-D-Ribose 1-phosphate ⇌ Nicotinate D-ribonucleoside + phosphate in the cytosol. nucleotide phosphatase (EC 2.4.2.1), encoded by 0000000.0.peg.1141 [g181].

Subsystem: NAD Metabolism